Lactobacillus rhamnosus strain Lrh10 (Tjmoutinho/Lactobacillus): Pantothenate and CoA biosynthesis
Organism: Lacticaseibacillus rhamnosus
10 reactions and 7 genes.
The model file names no subsystems; reactions are grouped by the subsystem or pathway that their identifiers have in BiGG, VMH, KEGG or MetaCyc, so a group may be only a fragment of its pathway.

1. CoA:apo-[acyl-carrier-protein] pantetheinephosphotransferase (rxn06023_c), EC 2.7.8.-, 2.7.8.7
   CoA + apo-ACP <=> Adenosine 3-5-bisphosphate + ACP  (cytosol)
   Genes: 47715_._170_._peg_._220 or 47715_._170_._peg_._221

2. ATP:pantothenate 4'-phosphotransferase (rxn12510_c), EC 2.7.1.33
   ATP + PAN <=> ADP + H+ + 4-phosphopantothenate  (cytosol)
   Genes: 47715_._170_._peg_._2376 or 47715_._170_._peg_._2376

3. (R)-4'-Phosphopantothenate:L-cysteine ligase (rxn09177_c), EC 6.3.2.5
   CTP + L-Cysteine + 4-phosphopantothenate => PPi + CMP + 2 H+ + (R)-4'-Phosphopantothenoyl-L-cysteine  (cytosol)
   Genes: 47715_._170_._peg_._2212

4. ATP:pantothenate 4'-phosphotransferase (rxn03047_c), EC 2.7.1.33
   ATP + N-Pantothenoylcysteine <=> ADP + H+ + (R)-4'-Phosphopantothenoyl-L-cysteine  (cytosol)
   Genes: 47715_._170_._peg_._2376

5. N-[(R)-4'-Phosphopantothenoyl]-L-cysteine carboxy-lyase (rxn02341_c), EC 4.1.1.36
   H+ + (R)-4'-Phosphopantothenoyl-L-cysteine => CO2 + Phosphopantetheine  (cytosol)
   Genes: 47715_._170_._peg_._2212 and 47715_._170_._peg_._2212

6. ATP:pantetheine-4'-phosphate adenylyltransferase (rxn02175_c), EC 2.7.7.3
   ATP + Phosphopantetheine <=> PPi + Dephospho-CoA  (cytosol)
   Genes: 47715_._170_._peg_._123

7. ATP:dephospho-CoA 3'-phosphotransferase (rxn00100_c), EC 2.7.1.24
   ATP + Dephospho-CoA => ADP + CoA + H+  (cytosol)
   Genes: 47715_._170_._peg_._2294

8. ATP:pantothenate 4'-phosphotransferase (rxn02128_c), EC 2.7.1.33, 2.7.1.34
   ATP + Pantetheine <=> ADP + H+ + Phosphopantetheine  (cytosol)
   Genes: 47715_._170_._peg_._2376

9. (R)-4'-Phosphopantothenate:L-cysteine ligase (rxn12512_c), EC 6.3.2.5, 6.3.2.51
   ATP + L-Cysteine + 4-phosphopantothenate => PPi + AMP + 2 H+ + (R)-4'-Phosphopantothenoyl-L-cysteine  (cytosol)
   Genes: 47715_._170_._peg_._2212

10. 5,10-Methylenetetrahydrofolate:3-methyl-2-oxobutanoate hydroxymethyltransferase (rxn00912_c), EC 2.1.2.11
   H2O + 3-Methyl-2-oxobutanoate + 5-10-Methylenetetrahydrofolate <=> Tetrahydrofolate + 2-Dehydropantoate  (cytosol)
   Genes: 47715_._170_._peg_._886

Genes: 47715_._170_._peg_._2212, 47715_._170_._peg_._2294, 47715_._170_._peg_._123, 47715_._170_._peg_._220, 47715_._170_._peg_._221, 47715_._170_._peg_._2376, 47715_._170_._peg_._886